Path2Models BMID000000140569: Pyrimidine metabolism
Organism: Synechococcus sp. (strain CC9605)
77 reactions and 68 genes.
The model assigns no subsystems; reactions are grouped by the KEGG pathway of their KEGG reaction, so a group may be only a fragment of its pathway. Arrows are two-way because the pipeline did not curate directions.

reaction | equation | compartment | EC | gene rule | PMID
MNXR56029_i: ATP:UMP phosphotransferase | UDP + ADP ⇌ ATP + UMP(2-) | intracellular | 2.7.4.14, 2.7.4.22, 2.7.4.25, 2.7.4.4 | Syncc9605_0711 or Syncc9605_0416 or MetaCyc_GJ7R_739_MONOMER or MetaCyc_GJ7R_430_MONOMER | -
MNXR56037_i: UMP:diphosphate phospho-alpha-D-ribosyltransferase | uracil + 5-phosphoribosyl diphosphate ⇌ diphosphate(3-) + UMP(2-) | intracellular | 2.4.2.9 | Syncc9605_1262 or Syncc9605_2163 or MetaCyc_GJ7R_1298_MONOMER or MetaCyc_GJ7R_2213_MONOMER | -
MNXR55810_i: Orotidine-5'-phosphate:diphosphate phospho-alpha-D-ribosyl-transferase | orotate + 5-phosphoribosyl diphosphate ⇌ diphosphate(3-) + orotidine 5'-phosphate(3-) | intracellular | 2.4.2.10 | Syncc9605_0231 or MetaCyc_GJ7R_235_MONOMER | -
MNXR3967_i: orotidine-5'-phosphate carboxy-lyase (UMP-forming) | H(+) + orotidine 5'-phosphate(3-) ⇌ CO(2) + UMP(2-) | intracellular | 4.1.1.23 | Syncc9605_2100 or MetaCyc_GJ7R_2149_MONOMER | -
MNXR5306_i: ATP:uridine 5'-phosphotransferase | H(+) + ADP + UMP(2-) ⇌ uridine + ATP | intracellular | 2.7.1.48 | Syncc9605_1493 or MetaCyc_GJ7R_1533_MONOMER | -
MNXR59210_i: UTP:uridine 5'-phosphotransferase | 2 H(+) + UDP + UMP(2-) ⇌ UTP (3-) + uridine | intracellular | 2.7.1.48 | Syncc9605_1493 | -
MNXR56043_i: GTP:uridine 5'-phosphotransferase | H(+) + uridine + GTP ⇌ H(+) + GDP(2-) + UMP(2-) | intracellular | 2.7.1.48 | Syncc9605_1493 or MetaCyc_GJ7R_1533_MONOMER | -
MNXR55181_i: GTP:cytidine 5'-phosphotransferase | H(+) + cytidine + GTP ⇌ H(+) + GDP(2-) + CMP | intracellular | 2.7.1.-, 2.7.1.48 | Syncc9605_1493 | -
MNXR56044_i: ITP:uridine 5'-phosphotransferase | 2 H(+) + UMP(2-) + IDP ⇌ uridine + ITP(3-) | intracellular | 2.7.1.48 | Syncc9605_1493 | -
MNXR59209_i: ITP:cytidine 5'-phosphotransferase | 2 H(+) + CMP + IDP ⇌ cytidine + ITP(3-) | intracellular | 2.7.1.48 | Syncc9605_1493 | -
MNXR1376_i: ATP:cytidine 5'-phosphotransferase | H(+) + CMP + ADP ⇌ ATP + cytidine | intracellular | 2.7.1.-, 2.7.1.48, 2.7.1.76 | Syncc9605_1493 | -
MNXR59163_i: UTP:cytidine 5'-phosphotransferase | 2 H(+) + UDP + CMP ⇌ UTP (3-) + cytidine | intracellular | 2.7.1.48 | Syncc9605_1493 | -
MNXR59265_i: dATP:cytidine 5'-phosphotransferase | H(+) + CMP + dADP ⇌ dATP + cytidine | intracellular | 2.7.1.48 | Syncc9605_1493 | -
MNXR59318_i: dGTP:cytidine 5'-phosphotransferase | 2 H(+) + CMP + dGDP ⇌ cytidine + dGTP(3-) | intracellular | 2.7.1.48 | Syncc9605_1493 | -
MNXR59319_i: dTTP:cytidine 5'-phosphotransferase | 2 H(+) + dTDP + CMP ⇌ cytidine + dTTP(3-) | intracellular | 2.7.1.48 | Syncc9605_1493 | -
MNXR59359_i: dCTP:cytidine 5'-phosphotransferase | 2 H(+) + CMP + dCDP ⇌ cytidine + dCTP(3-) | intracellular | 2.7.1.48 | Syncc9605_1493 | -
MNXR59360_i: dUTP:cytidine 5'-phosphotransferase | 2 H(+) + CMP + dUDP ⇌ cytidine + dUTP(3-) | intracellular | 2.7.1.48 | Syncc9605_1493 | -
MNXR3877_i: Cytidine-5'-monophosphate phosphohydrolase | H2O + CMP ⇌ cytidine + phosphate | intracellular | 3.1.3.1, 3.1.3.2, 3.1.3.5 | Syncc9605_0899 | -
MNXR1374_i: Cytidine aminohydrolase | H(+) + H2O + cytidine ⇌ NH4(+) + uridine | intracellular | 3.5.4.5 | Syncc9605_0657 or MetaCyc_GJ7R_685_MONOMER | -
MNXR1476_i: CTP aminohydrolase | H(+) + H2O + CTP(3-) ⇌ UTP (3-) + NH4(+) | intracellular | 3.5.4.13 | Syncc9605_0272 or Syncc9605_1883 | -
MNXR1317_i: UTP:ammonia ligase (ADP-forming) | 2 H(+) + CTP(3-) + ADP + phosphate ⇌ UTP (3-) + NH4(+) + ATP | intracellular | 6.3.4.2 | Syncc9605_2598 | -
MNXR1306_i: Cytosine aminohydrolase | H(+) + H2O + cytosine ⇌ NH4(+) + uracil | intracellular | 3.5.4.1 | Syncc9605_0854 or MetaCyc_GJ7R_885_MONOMER | -
MNXR1475_i: dCTP aminohydrolase | H(+) + H2O + dCTP(3-) ⇌ NH4(+) + dUTP(3-) | intracellular | 3.5.4.13, 3.5.4.14 | Syncc9605_0272 or Syncc9605_1883 or MetaCyc_GJ7R_278_MONOMER or MetaCyc_GJ7R_1926_MONOMER | -
MNXR59355_i: dUTP:uridine 5'-phosphotransferase | 2 H(+) + dUDP + UMP(2-) ⇌ uridine + dUTP(3-) | intracellular | 2.7.1.48 | Syncc9605_1493 | -
MNXR55763_i: ATP:dUDP phosphotransferase | H(+) + ATP + dUDP ⇌ dUTP(3-) + ADP | intracellular | 2.7.4.6 | Syncc9605_2512 or MetaCyc_GJ7R_2571_MONOMER | -
MNXR1816_i: dUTP nucleotidohydrolase | H2O + dUTP(3-) ⇌ H(+) + diphosphate(3-) + dUMP | intracellular | 3.6.1.19, 3.6.1.23 | Syncc9605_0227 or Syncc9605_2588 or MetaCyc_GJ7R_1926_MONOMER | -
MNXR16754_i: 5,10-methylenetetrahydrofolate,NADPH:dUMP C-methyltransferase | H(+) + (6R)-5,10-methylenetetrahydrofolate + dUMP + NADPH ⇌ dTMP + NADP(+) + (6S)-5,6,7,8-tetrahydrofolate | intracellular | 2.1.1.148 | Syncc9605_0273 | -
MNXR55303_i: ATP:dTMP phosphotransferase | dTDP + ADP ⇌ dTMP + ATP | intracellular | 2.7.4.12, 2.7.4.9 | Syncc9605_2380 or MetaCyc_GJ7R_2439_MONOMER | -
MNXR3878_i: Thymidylate 5'-phosphohydrolase | H2O + dTMP ⇌ thymidine + phosphate | intracellular | 3.1.3.35, 3.1.3.5 | Syncc9605_0899 | -
MNXR5091_i: ATP:thymidine 5'-phosphotransferase | H(+) + dTMP + ADP ⇌ ATP + thymidine | intracellular | 2.7.1.21 | - | -
MNXR5093_i: thymidine:phosphate deoxy-alpha-D-ribosyltransferase | thymidine + phosphate ⇌ thymine + 2-deoxy-alpha-D-ribose 1-phosphate(2-) | intracellular | 2.4.2.2, 2.4.2.4 | - | -
MNXR9867_i: 5-Methylcytosine aminohydrolase | H(+) + H2O + 5-methylcytosine ⇌ NH4(+) + thymine | intracellular | 3.5.4.1 | Syncc9605_0854 | -
MNXR1478_i: Deoxycytidine aminohydrolase | H(+) + H2O + 2'-deoxycytidine ⇌ NH4(+) + 2'-deoxyuridine | intracellular | 3.5.4.14, 3.5.4.5 | Syncc9605_0657 | -
MNXR19160_i: R09983 | H(+) + H2O + (Z)-3-aminoacrylate ⇌ NH4(+) + 3-oxopropanoate | intracellular | 3.5.1.- | - | -
MNXR8993_i: 3-hydroxypropionate:NADP+ oxidoreductase | H(+) + 3-oxopropanoate + NADPH ⇌ NADP(+) + 3-hydroxypropanoate | intracellular | 1.1.1.-, 1.1.1.298 | - | -
MNXR5117_i: NADPH:oxidized-thioredoxin oxidoreductase | H(+) + thioredoxin disulfide + NADPH ⇌ thioredoxin + NADP(+) | intracellular | 1.6.4.5, 1.8.1.9 | Syncc9605_1583 or Syncc9605_1981 or MetaCyc_GJ7R_2026_MONOMER or MetaCyc_GJ7R_1623_MONOMER | -
MNXR55892_i: 2'-Deoxyuridine 5'-diphosphate:oxidized-thioredoxin 2'-oxidoreductase | thioredoxin + UDP ⇌ thioredoxin disulfide + H2O + dUDP | intracellular | 1.17.4.1 | Syncc9605_1277 or MetaCyc_GJ7R_817_MONOMER or MetaCyc_GJ7R_1314_MONOMER | -
MNXR56041_i: ATP:dUMP phosphotransferase | dUDP + ADP ⇌ dUMP + ATP | intracellular | 2.7.4.14, 2.7.4.22, 2.7.4.25, 2.7.4.4, 2.7.4.9, 2.7.4.- | Syncc9605_2380 | -
MNXR5095_i: 5,10-Methylenetetrahydrofolate:dUMP C-methyltransferase | (6R)-5,10-methylenetetrahydrofolate + dUMP ⇌ dTMP + dihydrofolate(2-) | intracellular | 2.1.1.45 | MetaCyc_GJ7R_279_MONOMER | -
MNXR55890_i: 2'-Deoxycytidine diphosphate:oxidized-thioredoxin 2'-oxidoreductase | thioredoxin + CDP ⇌ thioredoxin disulfide + H2O + dCDP | intracellular | 1.17.4.1 | Syncc9605_1277 or MetaCyc_GJ7R_817_MONOMER or MetaCyc_GJ7R_1314_MONOMER | -
MNXR59354_i: dCTP:uridine 5'-phosphotransferase | 2 H(+) + dCDP + UMP(2-) ⇌ uridine + dCTP(3-) | intracellular | 2.7.1.48 | Syncc9605_1493 | -
MNXR55764_i: ATP:dCDP phosphotransferase | H(+) + ATP + dCDP ⇌ dCTP(3-) + ADP | intracellular | 2.7.4.6 | Syncc9605_2512 or MetaCyc_GJ7R_2571_MONOMER | -
MNXR14584_i: Deoxycytidine triphosphate:DNA deoxynucleotidyltransferase (DNA-directed) | diphosphate(3-) + DNA ⇌ dCTP(3-) + DNA | intracellular | 2.7.7.7 | Syncc9605_0001 or Syncc9605_0062 or Syncc9605_0072 or Syncc9605_1142 or Syncc9605_1158 or Syncc9605_1966 or Syncc9605_2379 | -
MNXR14585_i: deoxythymidine triphosphate:DNA deoxynucleotidyltransferase (DNA-directed) | diphosphate(3-) + DNA ⇌ dTTP(3-) + DNA | intracellular | 2.7.7.7 | Syncc9605_0001 or Syncc9605_0062 or Syncc9605_0072 or Syncc9605_1142 or Syncc9605_1158 or Syncc9605_1966 or Syncc9605_2379 | -
MNXR59320_i: dTTP:uridine 5'-phosphotransferase | 2 H(+) + dTDP + UMP(2-) ⇌ uridine + dTTP(3-) | intracellular | 2.7.1.48 | Syncc9605_1493 | -
MNXR55761_i: ATP:dTDP phosphotransferase | H(+) + dTDP + ATP ⇌ dTTP(3-) + ADP | intracellular | 2.7.4.6 | Syncc9605_2512 or MetaCyc_GJ7R_2571_MONOMER | -
MNXR59266_i: dATP:uridine 5'-phosphotransferase | H(+) + dADP + UMP(2-) ⇌ dATP + uridine | intracellular | 2.7.1.48 | Syncc9605_1493 | -
MNXR59295_i: dGTP:uridine 5'-phosphotransferase | 2 H(+) + dGDP + UMP(2-) ⇌ uridine + dGTP(3-) | intracellular | 2.7.1.48 | Syncc9605_1493 | -
MNXR3875_i: Uridine 5'-monophosphate phosphohydrolase | H2O + UMP(2-) ⇌ uridine + phosphate | intracellular | 3.1.3.1, 3.1.3.2, 3.1.3.25, 3.1.3.31, 3.1.3.5, 3.1.4.16 | Syncc9605_0899 | -
MNXR4548_i: Uridine:phosphate alpha-D-ribosyltransferase | uridine + phosphate ⇌ uracil + alpha-D-ribose 1-phosphate(2-) | intracellular | 2.4.2.2, 2.4.2.3 | - | -
MNXR61268_i: uracil,FMNH2:oxygen oxidoreductase (uracil hydroxylating, ring-opening) | H(+) + (Z)-3-ureidoacrylate peracid + flavin mononucleotide ⇌ uracil + FMNH2 + dioxygen | intracellular | 1.14.99.46 | - | -
MNXR56054_i: uracil hydro-lyase (adding D-ribose 5-phosphate;pseudouridine-5'-phosphate-forming) | H2O + pseudouridine 5'-phosphate(2-) ⇌ uracil + D-ribose 5-phosphate | intracellular | 3.2.-.-, 4.2.1.70 | MetaCyc_GJ7R_2180_MONOMER | -
MNXR55188_i: ATP:dCMP phosphotransferase | dCDP + ADP ⇌ dCMP(2-) + ATP | intracellular | 2.7.4.14, 2.7.4.25, 2.7.4.- | Syncc9605_0416 or MetaCyc_GJ7R_430_MONOMER | -
MNXR3876_i: 2'-Deoxycytidine 5'-monophosphate phosphohydrolase | H2O + dCMP(2-) ⇌ 2'-deoxycytidine + phosphate | intracellular | 3.1.3.-, 3.1.3.5 | Syncc9605_0899 | -
MNXR55753_i: dCDP nucleotidohydrolase | H2O + dCDP ⇌ H(+) + dCMP(2-) + phosphate | intracellular | 3.6.1.12, 3.6.1.15, 3.6.1.19, 3.6.1.6, 3.6.1.9 | Syncc9605_0416 | -
MNXR59158_i: UTP:RNA uridylyltransferase | diphosphate(3-) + A 3'-phosphopolynucleotide ⇌ UTP (3-) + A 3'-phosphopolynucleotide | intracellular | 2.7.7.48, 2.7.7.52, 2.7.7.6 | Syncc9605_0353 or Syncc9605_2065 or Syncc9605_2066 or Syncc9605_2067 or Syncc9605_2158 | -
MNXR59153_i: polyribonucleotide:phosphate uridylyltransferase | UDP + A 3'-phosphopolynucleotide ⇌ A 3'-phosphopolynucleotide + phosphate | intracellular | 2.7.7.8 | Syncc9605_0570 | -
MNXR59157_i: CTP:RNA cytidylyltransferase (DNA-directed) | A 3'-phosphopolynucleotide + CTP(3-) ⇌ diphosphate(3-) + A 3'-phosphopolynucleotide | intracellular | 2.7.7.48, 2.7.7.6 | Syncc9605_0353 or Syncc9605_2065 or Syncc9605_2066 or Syncc9605_2067 or Syncc9605_2158 | -
MNXR59155_i: polyribonucleotide:phosphate cytidylyltransferase | CDP + A 3'-phosphopolynucleotide ⇌ A 3'-phosphopolynucleotide + phosphate | intracellular | 2.7.7.8 | Syncc9605_0570 | -
MNXR3903_i: Uridine triphosphate pyrophosphohydrolase | H(+) + diphosphate(3-) + UMP(2-) ⇌ UTP (3-) + H2O | intracellular | 3.1.3.31, 3.1.4.1, 3.6.1.19, 3.6.1.23, 3.6.1.8, 3.6.1.9 | Syncc9605_0227 or Syncc9605_2588 | -
MNXR55759_i: ATP:UDP phosphotransferase | H(+) + UDP + ATP ⇌ UTP (3-) + ADP | intracellular | 2.7.4.6 | Syncc9605_2512 | -
MNXR32700_i: UTP:L-glutamine amido-ligase (ADP-forming) | 2 H(+) + CTP(3-) + ADP + L-glutamate + phosphate ⇌ UTP (3-) + H2O + ATP + L-glutamine zwitterion | intracellular | 6.3.4.2 | Syncc9605_2598 or MetaCyc_GJ7R_2659_MONOMER | -
MNXR33037_i: hydrogen-carbonate:L-glutamine amido-ligase (ADP-forming, carbamate-phosphorylating) | H2O + 2 ATP + L-glutamine zwitterion + bicarbonate ⇌ 2 H(+) + carbamoyl phosphate(2-) + 2 ADP + L-glutamate + phosphate | intracellular | 6.3.5.5 | Syncc9605_1152 or Syncc9605_1819 or MetaCyc_GJ7R_1188_MONOMER or MetaCyc_GJ7R_1862_MONOMER | -
MNXR856_i: carbamoyl-phosphate:L-aspartate carbamoyltransferase | H(+) + N-carbamoyl-L-aspartate(2-) + phosphate ⇌ carbamoyl phosphate(2-) + L-aspartate(1-) | intracellular | 2.1.3.2 | Syncc9605_0292 or Syncc9605_2634 or MetaCyc_GJ7R_299_MONOMER or MetaCyc_GJ7R_2695_MONOMER | -
MNXR55756_i: UTP phosphohydrolase | H(+) + H(+) + UDP + phosphate ⇌ UTP (3-) + H2O | intracellular | 3.1.3.31, 3.1.3.8, 3.6.1.15, 3.6.1.28, 3.6.1.3, 3.6.1.39, 3.6.1.5, 3.6.1.6, 3.6.1.9, 3.6.3.44, 3.6.4.1, 3.6.4.12, 3.6.4.13, 3.6.4.2, 3.6.4.8, 3.6.4.9 | - | -
MNXR55754_i: UDP phosphohydrolase | UDP + H2O ⇌ H(+) + UMP(2-) + phosphate | intracellular | 3.1.3.31, 3.6.1.15, 3.6.1.22, 3.6.1.42, 3.6.1.5, 3.6.1.6, 3.6.1.9, 3.6.4.9 | - | -
MNXR9364_i: (S)-dihydroorotate:fumarate oxidoreductase | orotate + succinate(2-) ⇌ (S)-dihydroorotate + fumarate(2-) | intracellular | 1.3.98.1 | Syncc9605_2465 or MetaCyc_GJ7R_2524_MONOMER | -
MNXR1576_i: (S)-dihydroorotate amidohydrolase | H2O + (S)-dihydroorotate ⇌ H(+) + N-carbamoyl-L-aspartate(2-) | intracellular | 3.5.2.3 | Syncc9605_0700 or Syncc9605_0986 or MetaCyc_GJ7R_728_MONOMER or MetaCyc_GJ7R_1020_MONOMER | -
MNXR59294_i: (S)-dihydroorotate:quinone oxidoreductase | orotate + a quinol ⇌ a quinone + (S)-dihydroorotate | intracellular | 1.3.5.2 | Syncc9605_2465 | -
MNXR5700_i: (S)-dihydroorotate:NAD+ oxidoreductase | H(+) + NADH(2-) + orotate ⇌ (S)-dihydroorotate + NAD(+) | intracellular | 1.3.1.14, 1.3.3.2, 1.3.99.11 | Syncc9605_2465 or MetaCyc_GJ7R_2524_MONOMER | -
MNXR19158_i: R09981 | H2O + (Z)-3-ureidoacrylate + NAD(+) ⇌ NADH(2-) + (Z)-3-ureidoacrylate peracid | intracellular | - | - | -
MNXR19130_i: (Z)-3-ureidoacrylate-peracid amidohydrolase | H2O + (Z)-3-ureidoacrylate peracid ⇌ H(+) + (Z)-3-aminoperacrylic acid + carbamate | intracellular | 3.5.1.-, 3.5.1.110 | - | -
MNXR8046_i: ATP:pseudouridine 5'-phosphotransferase | H(+) + pseudouridine 5'-phosphate(2-) + ADP ⇌ ATP + pseudouridine | intracellular | 2.7.1.83 | - | -
MNXR55760_i: ATP:CDP phosphotransferase | H(+) + CDP + ATP ⇌ CTP(3-) + ADP | intracellular | 2.7.4.3, 2.7.4.6 | Syncc9605_2512 or MetaCyc_GJ7R_2571_MONOMER | -
MNXR55788_i: CTP phosphohydrolase | H2O + CTP(3-) ⇌ H(+) + CDP + phosphate | intracellular | 3.1.3.2, 3.1.3.8, 3.1.4.16, 3.1.4.37, 3.6.1.15, 3.6.1.28, 3.6.1.3, 3.6.1.5, 3.6.1.6, 3.6.1.9, 3.6.3.44, 3.6.4.1, 3.6.4.12, 3.6.4.13, 3.6.4.2, 3.6.4.8, 3.6.4.9 | - | -
MNXR55182_i: ATP:CMP phosphotransferase | CDP + ADP ⇌ ATP + CMP | intracellular | 2.7.4.14, 2.7.4.25, 2.7.4.3 | Syncc9605_0416 or MetaCyc_GJ7R_430_MONOMER | -
MNXR59079_i: CDP phosphohydrolase | H2O + CDP ⇌ H(+) + CMP + phosphate | intracellular | 3.1.3.2, 3.1.3.31, 3.1.4.16, 3.1.4.37, 3.6.1.15, 3.6.1.5, 3.6.1.6, 3.6.1.9, 3.6.4.9 | - | -